Glutathione metabolism in Francisella tularensis subsp. holarctica F92
Subsystem of Path2Models BMID000000142138, a genome-scale metabolic model of Francisella tularensis subsp. holarctica F92. It holds 13 reactions and 10 genes.
The model assigns no subsystems; reactions are grouped by the KEGG pathway of their KEGG reaction, so a group may be only a fragment of its pathway. Arrows are two-way because the pipeline did not curate directions.

reaction | equation | compartment | EC | gene rule | PMID
S-adenosylmethioninamine:spermidine 3-aminopropyltransferase | H(+) + 5'-S-methyl-5'-thioadenosine + spermine(4+) ⇌ spermidine(3+) + S-adenosylmethioninaminium | intracellular | 2.5.1.16, 2.5.1.22 | F92_02710 | -
S-adenosylmethioninamine:putrescine 3-aminopropyltransferase | H(+) + spermidine(3+) + 5'-S-methyl-5'-thioadenosine ⇌ putrescine + S-adenosylmethioninaminium | intracellular | 2.5.1.16 | F92_02710 | -
S-adenosylmethioninamine:cadaverine 3-aminopropyltransferase | H(+) + 5'-S-methyl-5'-thioadenosine + aminopropylcadaverine ⇌ S-adenosylmethioninaminium + cadaverine | intracellular | 2.5.1.16 | F92_02710 | -
(5-Glutamyl)-peptide:amino-acid 5-glutamyltransferase | H2O + R-S-Glutathione ⇌ H(+) + R-S-Cysteinylglycine + L-glutamate | intracellular | 2.3.2.2 | F92_04210 | -
R04951 | H2O + R-S-Cysteinylglycine ⇌ S-alkyl-L-cysteine + glycine | intracellular | 3.4.11.1, 3.4.11.2, 3.4.11.23, 3.4.13.- | F92_10855 or F92_06110 or F92_08215 | -
gamma-L-glutamyl-L-cysteine:glycine ligase (ADP-forming) | H(+) + glutathione + ADP + phosphate ⇌ glycine + ATP + L-gamma-glutamyl-L-cysteinate(1-) | intracellular | 6.3.2.3 | F92_07120 | -
L-glutamate:L-cysteine gamma-ligase (ADP-forming) | H(+) + L-gamma-glutamyl-L-cysteinate(1-) + ADP + phosphate ⇌ ATP + L-cysteine zwitterion + L-glutamate | intracellular | 6.3.2.2 | F92_07230 | -
L-cysteinylglycine dipeptidase | H2O + L-cysteinylglycine ⇌ glycine + L-cysteine zwitterion | intracellular | 3.4.11.1, 3.4.11.2, 3.4.11.23, 3.4.13.-, 3.4.13.18, 3.4.13.3 | F92_10855 or F92_06110 or F92_08215 | -
glutathione gamma-glutamylaminopeptidase | H2O + glutathione ⇌ L-cysteinylglycine + L-glutamate | intracellular | 2.3.2.2, 3.4.11.4, 3.4.19.13 | F92_04210 | -
glutathione:L-amino-acid 5-glutamyltransferase | H(+) + an L-amino acid + glutathione ⇌ 5-L-glutamyl amino acid + L-cysteinylglycine | intracellular | 2.3.2.2 | F92_04210 | -
Isocitrate:NADP+ oxidoreductase (decarboxylating) | CO(2) + 2-oxoglutarate + NADPH ⇌ NADP(+) + isocitrate(3-) | intracellular | 1.1.1.42 | F92_03210 | -
glutathione:NADP+ oxidoreductase | H(+) + glutathione disulfide(2-) + NADPH ⇌ NADP(+) + 2 glutathione | intracellular | 1.6.4.2, 1.8.1.7 | F92_06925 | -
glutathione:hydrogen-peroxide oxidoreductase | hydrogen peroxide + 2 glutathione ⇌ glutathione disulfide(2-) + 2 H2O | intracellular | 1.11.1.9 | F92_07715 | -

Genes: F92_02710, F92_10855, F92_06110, F92_08215, F92_04210, F92_07715, F92_03210, F92_07120, F92_07230, F92_06925